One subsystem of 1120943.3 (emmamglass/ProbioticsAndWomensHealth), a genome-scale metabolic model of Actinomyces gerencseriae DSM 6844: 6 reactions and 3 genes.
The model file names no subsystems; reactions are grouped by the subsystem or pathway that their identifiers have in BiGG, VMH, KEGG or MetaCyc, so a group may be only a fragment of its pathway.
The model names genes by KEGG entries, such as tbd:Tbd_2269. These are probably homologs, not this organism's own genes.

reaction | equation | compartment | EC | gene rule | PMID
4-carboxymethylenebut-2-en-4-olide lactonohydrolase | trans-4-Carboxymethylenebut-2-en-4-olide + H2O ⇌ Maleylacetate + H+ | cytosol | 3.1.1.45 | tbd:Tbd_2269 or bop:AXW83_24190 | -
4-Carboxymethylenebut-2-en-4-olide lactonohydrolase | 4-Carboxymethylenebut-2-en-4-olide + H2O ⇌ H+ + Maleylacetate | cytosol | 3.1.1.45 | tbd:Tbd_2269 or bop:AXW83_24190 | -
4-carboxymethylenebut-2-en-4-olide lactonohydrolase | 2,5-Dichloro-carboxymethylenebut-2-en-4-olide + H2O → 2,5-Dichloro-4-oxohex-2-enedioate + H+ | cytosol | 3.1.1.45 | tbd:Tbd_2269 or bop:AXW83_24190 | -
2,3,5-trichlorodienelactone lactonohydrolase | 2,3,5-Trichlorodienelactone + H2O → 2,3,5-Trichloromaleylacetate + H+ | cytosol | 3.1.1.45 | tbd:Tbd_2269 or bop:AXW83_24190 | -
Protoanemonin lactonohydrolase | Protoanemonin + H2O ⇌ cis-Acetylacrylate + H+ | cytosol | 3.1.1.45 | tbd:Tbd_2269 or bop:AXW83_24190 | -
Chloroacetic acid halidohydrolase | Chloroacetic acid + H2O ⇌ Cl- + H+ + Glycolate | cytosol | 3.8.1.2, 3.8.1.3 | esg:EsVE80_20980 | -

Subsystem: Chlorocyclohexane and chlorobenzene degradation